Organism: Homo sapiens
Category: Metabolic

Description:
A triglyceride (TG, triacylglycerol, TAG, or triacylglyceride) is an ester derived from glycerol and three fatty acids. Triglycerides are the main constituents of body fat in humans and other animals, as well as vegetable fat. They are also present in the blood to enable the bidirectional transference of adipose fat and blood glucose from the liver, and are a major component of human skin oils. (Wikipedia) De novo biosynthesis of triglycerides is also known as the phosphatidic acid pathway, and it is mainly associated with the liver and adipose tissue. All membrane-localized enzymes are coloured dark green in the image. First, dihydroxyacetone phosphate (or glycerone phosphate) from glycolysis is used by the cytosolic enzyme glycerol-3-phosphate dehydrogenase [NAD(+)] to synthesize sn-glycerol 3-phosphate. Second, the mitochondrial outer membrane enzyme glycerol-3-phosphate acyltransferase esterifies an acyl-group to the sn-1 position of sn-glycerol 3-phosphate to form 1-acyl-sn-glycerol 3-phosphate (lysophosphatidic acid or LPA). The next three steps are localized to the endoplasmic reticulum membrane. The enzyme 1-acyl-sn-glycerol-3-phosphate acyltransferase converts LPA into phosphatidic acid (1,2-diacyl-sn-glycerol 3-phosphate) by esterifying an acyl-group to the sn-2 position of the glycerol backbone. Next, magnesium-dependent phosphatidate phosphatase catalyzes the conversion of phosphatidic acid into diacylglycerol. Last, the enzyme diacylglycerol O-acyltransferase synthesizes triacylglycerol from diacylglycerol and a fatty acyl-CoA.

Steps:
1. NADH + Dihydroxyacetone phosphate + Hydrogen Ion => NAD + Glycerol 3-phosphate; catalyst: Glycerol-3-phosphate dehydrogenase [NAD(+)], cytoplasmic (GPD1)
2. Pentadecanoyl-CoA + Glycerol 3-phosphate => Coenzyme A + LPA(15:0/0:0); catalyst: Glycerol-3-phosphate acyltransferase 1, mitochondrial (GPAM)
3. Docosanoyl-CoA + LPA(15:0/0:0) => Coenzyme A + PA(15:0/22:0); catalyst: 1-acyl-sn-glycerol-3-phosphate acyltransferase alpha (AGPAT1)
4. PA(15:0/22:0) + Water => DG(15:0/22:0/0:0) + Phosphate; catalyst: Phosphatidate phosphatase LPIN1 (LPIN1)
5. Linoleoyl-CoA + DG(15:0/22:0/0:0) => Coenzyme A + TG(15:0/22:0/18:2(9Z,12Z)); catalyst: Diacylglycerol O-acyltransferase 1 (DGAT1)

Linked pathways:
Glycolysis via Dihydroxyacetone phosphate

Proteins:
Glycerol-3-phosphate acyltransferase 1, mitochondrial (GPAM, Q9HCL2); Glycerol-3-phosphate dehydrogenase [NAD(+)], cytoplasmic (GPD1, P21695); 1-acyl-sn-glycerol-3-phosphate acyltransferase alpha (AGPAT1, Q99943); Diacylglycerol O-acyltransferase 1 (DGAT1, O75907); Phosphatidate phosphatase LPIN1 (LPIN1, Q14693)

Metabolites:
Coenzyme A; DG(15:0/22:0/0:0); Dihydroxyacetone phosphate; Docosanoyl-CoA; Glycerol 3-phosphate; Hydrogen Ion; LPA(15:0/0:0); Linoleoyl-CoA; NAD; NADH; PA(15:0/22:0); Pentadecanoyl-CoA; Phosphate; TG(15:0/22:0/18:2(9Z,12Z)); Water

References:
PMID 18238778, PMID 21873652, PMID 16214399, PMID 8944226, PMID 24549054, PMID 7772607, PMID 14702039, PMID 17974005

Pathway: De Novo Triacylglycerol Biosynthesis TG(15:0/22:0/18:2(9Z,12Z)) (SMP0017063, PW017938)